PJ (cumbof/muODE): myo-inositol biosynthesis
Organism: an organism or community that the file does not name
4 reactions and 1 gene.

1. 1D-myo-inositol-3-phosphate lyase (isomerizing), EC 5.5.1.4
   D-glucose-6-phosphate <=> Inositol 3-phosphate  (cytosol)
   Genes: CP102285_1_697

2. 1D-myo-inositol-3-phosphate lyase (isomerizing), EC 5.5.1.4
   6-O-phosphonato-alpha-D-glucopyranose <=> Inositol 3-phosphate  (cytosol)
   Genes: CP102285_1_697

3. 1D-myo-inositol-3-phosphate lyase (isomerizing), EC 5.5.1.4
   beta-D-Glucose 6-phosphate <=> Inositol 3-phosphate  (cytosol)
   Genes: CP102285_1_697

4. myo-Inositol Synthesis, EC 5.5.1.4
   H2O + D-glucose-6-phosphate => Phosphate + L-Inositol  (cytosol)
   Genes: CP102285_1_697